A KEGG organism pathway
Organism: Streptococcus agalactiae 09mas018883 (Prokaryotes > Bacteria > Bacilli > Streptococcus)
Derived from the reference map by orthology, which does not show that the pathway is active here.

Reactions:
- Propanoyl phosphate <=> Propanoyl-CoA. Propanoyl-CoA + Orthophosphate <=> Propanoyl phosphate + CoA (R00921, EC 2.3.1.8). Catalysed by phosphate acetyltransferase: BSA_11610.
- 2-Oxobutanoate <=> Propanoyl-CoA. 2-Oxobutanoate + CoA <=> Propanoyl-CoA + Formate (R06987, EC 2.3.1.54). Catalysed by formate C-acetyltransferase: BSA_17820.
- Enzyme N6-(dihydrolipoyl)lysine => Enzyme N6-(lipoyl)lysine. Enzyme N6-(dihydrolipoyl)lysine + NAD+ <=> Enzyme N6-(lipoyl)lysine + NADH + H+ (R07618, EC 1.8.1.4). Catalysed by dihydrolipoyl dehydrogenase: BSA_9690.
- Propanoate <=> Propanoyl phosphate. ATP + Propanoate <=> ADP + Propanoyl phosphate (R01353, EC 2.7.2.1). Catalysed by acetate kinase: BSA_2290.
- Acetyl-CoA => Malonyl-CoA. ATP + Acetyl-CoA + HCO3- <=> ADP + Orthophosphate + Malonyl-CoA (R00742, EC 6.4.1.2). Catalysed by acetyl-CoA carboxylase, biotin carboxylase subunit: BSA_4310; acetyl-CoA carboxylase carboxyl transferase subunit alpha: BSA_4330; acetyl-CoA carboxylase carboxyl transferase subunit beta: BSA_4320; acetyl-CoA carboxylase biotin carboxyl carrier protein: BSA_4290.
- 2-Hydroxybutanoic acid <=> 2-Oxobutanoate. 2-Hydroxybutanoic acid + NAD+ <=> 2-Oxobutanoate + NADH + H+ (R01000, EC 1.1.1.27). Catalysed by L-lactate dehydrogenase: BSA_10190, BSA_1800.
- Hydroxyacetone => Propane-1,2-diol. Propane-1,2-diol + NAD+ <=> Hydroxyacetone + NADH + H+ (R10717, EC 1.1.1.6). Catalysed by glycerol dehydrogenase: BSA_4080.
- (S)-Lactaldehyde <=> Methylglyoxal. (S)-Lactaldehyde + NAD+ <=> Methylglyoxal + NADH + H+ (R10715, EC 1.1.1.6). Catalysed by glycerol dehydrogenase: BSA_4080.

Name of this pathway: Propanoate metabolism - Streptococcus agalactiae 09mas018883
KEGG pathway sagm00640
Class: Metabolism > Carbohydrate metabolism
